Exchange/demand reactions in Homo sapiens
Subsystem of blankName (saracardoso/Metabolic_Models), a genome-scale metabolic model of Homo sapiens. It holds 1497 reactions.

reaction | equation | compartment | EC | gene rule | PMID
Transport of Myo-Inositol 1-Phosphate, Proton Symport | H+ [extracellular] + inositol-1-phosphate [extracellular] => H+ [cytosol] + inositol-1-phosphate [cytosol] | several | - | - | 8145081 Closed in the default model.
Boundary reactions, extracellular, both ways: benzo[a]pyrene; naphthalene; aflatoxin B1; trichloroethene; bromobenzene; 7,12-dimethylbenz[a]anthracene; 4-(n-nitrosomethylamino)-1-(3-pyridyl)-1-butanone; 1-nitronaphthalene; 1,1-dichloroethylene; 1,2-dibromoethane; TAG-extraction; propanoate; butyrate; valeric acid; hexanoic acid; octanoic acid; nonanoic acid; decanoic acid; glucose; linoleate; linolenate; phytanic acid; histidine; isoleucine; leucine; lysine; methionine; phenylalanine; threonine; tryptophan; valine; H2O; O2; HDL; chylomicron remnant; VLDL remnant; LDL remnant; CO2; alanine; asparagine; glutamine; tyrosine; cysteine; arginine; glycine; proline; serine; aspartate; glutamate; Pi; NH3; sulfate; urate; Fe2+; HCO3-; H+; choline; ethanolamine; glycerol; acetate; ornithine; sulfite; methylimidazoleacetic acid; 4-aminobutyrate; dopamine; noradrenaline; 5-hydroxy-L-tryptophan; adrenaline; Fe3+; D-aspartate; D-alanine; ethanol; 5-formyl-THF; lactose; H2S; 1-methylnicotinamide; heme; biotin; biocytin; keratan sulfate I; keratan sulfate II (core 2-linked); keratan sulfate II (core 4-linked); chondroitin sulfate B - dermatan sulfate (IdoA2S-GalNAc4S) proteoglycan; chondroitin sulfate C (GalNAc6S-GlcA) proteoglycan; chondroitin sulfate D (GlcNAc6S-GlcA2S) proteoglycan; chondroitin sulfate E (GalNAc4,6diS-GlcA) proteoglycan; hyaluronate; de-Fuc form of PA6; PA6; sialyl-Tn antigen; disialyl-T antigen; estradiol-17beta 3-glucuronide; sarcosine; acetoacetate; pyruvate; (R)-3-hydroxybutanoate; L-lactate; D-lactate; mannose; xylitol; fructose; galactose; nicotinate; riboflavin; pyridoxine; pantothenate; folate; retinol; iodide; nitrite; chloride; alpha-tocopherol; alpha-tocotrienol; gamma-tocopherol; ITP; dITP; ascorbate; thiamin; hydrogen-cyanide; homoserine; leukotriene F4; oxalate; lipoic acid; glucosamine; selenate; 2-acetyl-1-alkyl-sn-glycero-3-phosphocholine; citrulline; D-xylose; glycophosphatidylinositol-(GPI)-anchored-protein-precursor; 10-formyl-THF; 10-formyl-THF-glu(7); 13-cis-retinoyl-glucuronide; 25-hydroxyvitamin D2; calcidiol; 2-hydroxybutyrate; 2-methylcitrate; 3,4-dihydroxyphenylethyleneglycol; L-dopa; cGMP; L-3-amino-isobutanoate; D-3-amino-isobutanoate; 4-hydroxy-debrisoquine; 4-hydroxyphenylacetate; isocaproic-aldehyde; 4-pyridoxate; 5-alpha-dihydrotestosterone; 5alpha-dihydrotestosterone-glucuronide; 5-hydroxy-omeprazole; 5-methyl-THF; heptaglutamyl-folate(DHF).
Boundary reactions, extracellular, both ways: heptaglutamyl-folate(THF); L-arabitol; acetaldehyde; acetone; type III A glycolipid; type IIIAb; sialyl(1,3)-sialyl(2,6)-galactosylgloboside; sialyl(2,3)-sialyl(2,6)-galactosylgloboside; 3,8-LD1; disialylgalactosylgloboside; adenine; adenosine; ADP; ADP-ribose-2-phosphate; etiocholan-3alpha-ol-17-one 3-glucuronide; AKG; beta-alanine; aldosterone; AMP; androsterone; androsterone-glucuronide; antipyrine; 20alpha-hydroxy-4-pregnen-3-one; aquacob(III)alamin; L-arabinose; bilirubin-bisglucuronoside; bilirubin; cAMP; beta-carotene; (-)-trans-carveol; cys-gly; cholate; glycocholate; taurocholate; glycochenodeoxycholate; taurochenodeoxycholate; cholesterol; citrate; CMP; CO; creatine; cytosine; L-carnitine; cortisol; corticosterone; cytidine; deoxycytidine; debrisoquin; dehydroascorbic acid; dehydroepiandrosterone sulfate; dihydrofolate; edaravone; 2,6-dimethylheptanoyl-carnitine; dopamine-3-O-sulfate; deoxyuridine; aflatoxin B1-exo-8,9-epoxide; estradiol-17beta; 16-glucuronide-estriol; estrone 3-sulfate; formate; fucfucfucgalacglc13galacglcgal14acglcgalgluside heparan sulfate; gal-glcnac-gal-globoside; galgalfucfucgalacglcgalacglcgal14acglcgalgluside heparan sulfate; galgalgalthcrm heparan sulfate; globoside; GD1beta; GDP; betaine; glycerate; GMP; GP1calpha; GQ1b; GQ1balpha; guanosine; GT1a; GSSG; GSH; GTP; H2O2; hypoxanthine; IMP; inositol; inosine; cystine; leukotriene B4; leukotriene C4; LTD4; leukotriene E4; limonene; maltose; methanol; L-metanephrine; methylglyoxal; NAD+; NADP+; nicotinamide; NO; norepinephrine sulfate; O2-; 9-O-acetylated-GD3; 9-O-acetylated-GT3; omeprazole; (1R,2S)-naphthalene 1,2-oxide; phenylacetylglutamine; progesterone; prostaglandin D2; prostaglandin E1; prostaglandin E2; prostaglandin F2alpha; pyridoxamine; pyridoxal; ribitol; retinoate; retinoyl-glucuronide; ribose; (S)-3-sulfolactate; sphinganine-1-phosphate; sphingosine-1-phosphate; serotonin; succinate; sucrose; taurine; thiocyanate; THF; thymine; thymidine; thyroxine; triiodothyronine; testosterone; testosterone glucuronide; thiosulfate; thromboxane A2; UDP; UMP; uracil; urea; uridine; UTP; vitamin D2; vitamin D3; galactosylglycerol; XTP; estriol; etiocholanolone; D-ornithine; D-arginine; ADP-glucose; ADP-mannose; creatinine; glucose-1,6-bisphosphate.
Boundary reactions, extracellular, both ways: L-iduronic acid; agmatine; D-glucitol; G00022; G00032; G00086; N-acetyl-D-mannosamine; orotate; pyridoxal-phosphate; xanthurenate; homovanillate; G00079; V3(NeuAc)2-Gb5Cer; n5m2masn; coproporphyrin I; coproporphyrin III; gpi_sig; dgpi_prot heparan sulfate; dem2emgacpail_prot heparan sulfate; 3-deoxy-D-glycero-D-galacto-2-nonulosonic acid; spermine; dolichol; glycogen; adrenic acid; eicosanoate; arachidonate; ATP; DPA; DHA; 1,2-diacylglycerol-LD-TAG pool; dihomo-gamma-linolenate; omega-3-arachidonic acid; elaidate; (S)-Glycerate; palmitate; palmitolate; cerotic acid; histamine; margaric acid; lignocerate; gamma-linolenate; 1-acylglycerol-3P pool; nervonic acid; stearate; oleate; PC-LD pool; PE-LD pool; PG-CL pool; Phytanate; PS-LD pool; pentadecylic acid; retinyl-ester; stearidonic acid; TAG-VLDL pool; (6Z,9Z,12Z,15Z,18Z,21Z)-THA; (9Z,12Z,15Z,18Z,21Z)-TPA; (6Z,9Z,12Z,15Z,18Z)-TPA; (9Z,12Z,15Z,18Z)-TTA; EPA; myristic acid; cis-vaccenic acid; cholesterol-ester pool; CTP; dGMP; dGTP; DHAP; FAD; formaldehyde; glucose-1-phosphate; 3-ketolactose; uroporphyrinogen I; coproporphyrinogen I; GM1; PRPP; UDP-glucose; CDP; apoA1; chitobiose; Chenodeoxycholate; taurolithocholate; glycolithocholate; tauroursodeoxycholate; glycoursodeoxycholate; sulfochenodeoxycholate; lithocholate; ursodeoxycholate; sulfoglycolithocholate; sulfotaurolithocholate; reverse triiodthyronine; prostaglandin A1; prostaglandin A2; prostaglandin B2; prostaglandin E3; prostaglandin F1alpha; hypothiocyanite; Cyanosulfurous Acid Anion; Cyanate; 2,3-cyclic-UMP; 3-UMP; hypochlorite; nitryl-chloride; gamma-CEHC-glucuronide; gamma-carboxyethyl-hydroxychroman; ceramide pool; hepoxilin A3; 3-Hydroxy Butyryl Carnitine; 3-Hydroxydodecanoylcarnitine; 3-Hydroxydecanoylcarnitine; 3-Hydroxyhexadecenoylcarnitine; 3-Hydroxyhexadecanoylcarnitine; 3-Hydroxy-Isovaleryl Carnitine; 3-Hydroxyoctadecadienoylcarnitine; 3-Hydroxyoctadecanoyl Carnitine; 3-Hydroxy-Tetradecanoyl Carnitine; 3-Hydroxy Tetradecenoyl-7-Carnitine; 3-Hydroxy Trans7,10-Hexadecadienoyl Carnitine; 3-Hydroxy Trans5,8Tetradecadienoyl Carnitine; Decanoyl Carnitine; Dodecanedioyl Carnitine; Hexadecanedioic Acid Mono-L-Carnitine Ester; O-butanoylcarnitine; Tiglyl Carnitine; Glutaryl Carnitine; Hexanoyl Carnitine; Adipoyl Carnitine; L-octanoylcarnitine; Suberyl Carnitine; cis-erucic acid; behenic acid; Docosanedioicacid; Isovaleryl Carnitine; trans-4-hydroxy-L-proline; D-alanyl-D-alanine; carnosine; 3alpha,12alpha-dihydroxy-5beta-cholanate; Glycyl-Glycine; Glycylsarcosine; Leucylleucine; taurodeoxycholate; FMN; ubiquinone; ubiquinol; 4-hydroxyphenylpyruvate; 3-methyl-2-oxobutyrate; 2-oxo-3-methylvalerate; 4-methyl-2-oxopentanoate; 5-methylthioadenosine; 5-oxoproline; SAH; anthranilate.
Boundary reactions, extracellular, both ways: 2-phospho-D-glycerate; 5-hydroxyindoleacetate; phosphocholine; L-cystathionine; dCMP; dimethylglycine; ethanolamine-phosphate; sn-glycerol-3-PC; glyceraldehyde; guanidinoacetate; homocysteine; isocitrate; 4-hydroxy-2-quinolinecarboxylic acid; L-2-aminoadipate; kynurenine; PEP; quinolinate; xanthosine; 3-phospho-D-glycerate; 3-hydroxyanthranilate; UDP-glucuronate; 3-hydroxy-L-kynurenine; sn-glycerol-3-phosphate; argininosuccinate; O-acetylcarnitine; O-propanoylcarnitine; octadecenoylcarnitine(5); stearoylcarnitine; L-palmitoylcarnitine; palmitoleoyl-carnitine; 8,9-EET; 12(S)-HPETE; 15(S)-HPETE; 15-Keto-Prostaglandin F2A; 21-hydroxypregnenolone; 2-oxoadipate; 4-hydroxyphenyllactate; 3-hydroxyisobutyrate; hydracrylate; 3-(3-Hydroxy-Phenyl)Propionate Hydroxy Derivative Glucuronide; 3-Methylhistidine; 4-acetamidobutanoate; gamma-butyrobetaine; 5,6-Dihydrouracil; provitamin D3; Acetyl-Glycine; N-acetylornithine; Adipic Acid; SAM; (S)-2-aminobutanoate; 13(S)-HPODE; 5(S)-HETE; prostaglandin J2; lipoxin A4; anandamide; 5,6-EET; 11,12-EET; 14,15-EET; 9(10)-EpOME; 12(13)-EpOME; 6-oxo-prostaglandin F1alpha; beta-hydroxy-beta-methylbutyrate; 3-O-methyldopa; 6-trans-LTB4; 15(S)-HETrE; 15-deoxy-PGD2; androsterone sulfate; 15(S)-HEPE; leukotriene B5; 14,15-DiHETE; cortisone; Dodecanedioic Acid; methylmalonate; Hexadecanediocacid; homogentisate; homocarnosine; Homocitrulline; hexanoyl-CoA; linoleic-carnitine; L-pipecolate; (R)-mevalonate; L-hydroxylysine; Sebacicacid; Suberic Acid; N6,N6,N6-trimethyl-L-lysine; tetradecenoylcarnitine(5); thromboxane B2; urocanate; 3-(3-Hydroxy-Phenyl)Propionate; 3-methoxytyramine; 5-aminolevulinate; D-Arabitol; allantoin; cis-gondoic acid; lauric acid; glycolate; L-cysteate; phenylacetate; 3-phosphoserine; hippurate; benzoate; normetanephrine; 16alpha-hydroxyestrone; retinal; maltotetraose; dihydrobiopterin; tetrahydrobiopterin; SM pool; L-Homocystine; F1alpha; N-acetylgalactosamine; N-acetylneuraminate; creatine-phosphate; azelaic acid; glycogenin G4G4; 3alpha,7alpha-dihydroxy-5beta-cholestanate; 3alpha,7alpha,12alpha-trihydroxy-5beta-cholestanate; 7-Ketolithocholate; 2-oxobutyrate; D-gluconic acid; fumarate; malate; PPi; indoleacetate; NH4+; galactitol; D-glucarate; glucuronate; putrescine; spermidine; xanthine; 4-hydroxybenzoate; 3,4-dihydroxyphenylacetate; phenylpyruvate; tyramine; 2-hydroxyphenylacetate; lanosterol; vanillylmandelate; glyoxalate; isovalerylglycine; Succinylacetone; 2-Hydroxy-Isovalerate; 2-Methyl-3-Hydroxy-Valerate; 3-Hydroxy-3-Methyl-Glutarate; 3-Hydroxy-Glutarate; 3-Hydroxy-Adipate; 3-Hydroxy-Sebacic Acid; 3-Hydoxy-Suberic Acid; 4-Hydroxy-Butyrate; 7Z,10Z-Hexadecadienoic Acid.
Boundary reactions, extracellular, both ways: (Z,Z,Z)-7,10,13-Hexadecatrienoic Acid; Trans-Delta-2-Heptadecanoic Acid; 5,8,11,14,17-Eicosapentenoic Acid; N-acetyl-L-cysteine; 4-coumarate; 15(R)-HEPE; ecgonine-methyl ester; 12-hydroxy-arachidonate; 18-hydroxy-arachidonate; squalene; 5-guanidino-2-oxopentanoate; 4-androstene-3,17-dione; dehydroepiandrosterone; 5alpha-androstane-3,17-dione; 5alpha-androstane-3alpha,17beta-diol; estrone; 2-hydroxyestrone; 2-methoxyestradiol-17beta; 21-hydroxyallopregnanolone; 11-deoxycortisol; 11-deoxycorticosterone; pregnenolone; allopregnanolone; 17alpha-hydroxyprogesterone; 17alpha-hydroxypregnenolone; 5alpha-pregnane-3,20-dione; pregnenolone sulfate; 17alpha-hydroxypregnenolone sulfate; 24-hydroxycholesterol; 26-hydroxycholesterol; 25-hydroxycholesterol; desmosterol; cholesterol-sulfate; 3-iodo-L-tyrosine; 3,5-diiodo-L-tyrosine; 13-cis-retinoate; 9-cis-retinoate; 2,5-dihydroxybenzoate; 3,4-dihydroxymandelate; formyl-N-acetyl-5-methoxykynurenamine; peroxynitrite; (18R)-HEPE; 5(S)-HEPE; 5,15-DiHETE; 11-dehydro-thromboxane B2; 4-hydroxy-2-nonenal; homocysteine-thiolactone; gamma-glutamyl-cysteine; N8-acetylspermidine; 5-methoxytryptophol; melatonin; 6-hydroxymelatonin; picolinic acid; salsolinol; uroporphyrin I; N-methylhistamine; porphobilinogen; 1,3-diaminopropane; methylamine; propane-1,2-diol; S-adenosylmethioninamine; L-xylulose; D-xylulose; malonic-dialdehyde; sphingosine; hexadecenoylcarnitine(9); imidazole-4-acetate; 5-hydroxytryptophol; 5,10-methylene-THF; protoporphyrin; aminoacetone; quinonoid dihydrobiopterin; sphinganine; selenomethionine; N1-acetylspermidine; calcitriol; pristanic acid; 12,13-hydroxyoctadec-9(z)-enoate; 9,10-hydroxyoctadec-12(Z)-enoate; fructose-1,6-bisphosphate; cocaine; 5-amino-2-oxopentanoic acid; apoC1; apoE; Dopamine 4-O-Sulphate; Dopamine-4-O-Glucuronide; Dopamine-3-O-Glucuronide; 5-S-glutathionyl-dopamine; GD3; glucosylceramide pool; GM3; CMP-N-acetylneuraminate; 3,4-Dihydroxyphenylethanol; PI pool; 12(S)-HHT; 5-S-glutathionyl-L-dopa; GA1; NADH; Ursodeoxycholic acid 3-sulfate; 3'-S-hydroxy-pravastatin; 3'-S-hydroxy-pravastatin-tetranor; allopurinol; desacyl dehydro-pravastatin; oxypurinol; pravastatin; 1-alpha,25-dihydroxyvitamin D2; 2-arachidonoylglycerol; TAG-chylomicron pool; (10Z)-heptadecenoic acid; (11Z,14Z)-eicosadienoic acid; (11Z,14Z,17Z)-eicosatrienoic acid; (13Z)-eicosenoic acid; (13Z,16Z)-docosadienoic acid; 10,13,16,19-docosatetraenoic acid; 10,13,16-docosatriynoic acid; 13,16,19-docosatrienoic acid; 8,11-eicosadienoic acid; 9-eicosenoic acid; cis-cetoleic acid; henicosanoic acid; mead acid; nonadecylic acid; physeteric acid; tricosanoic acid; tridecylic acid; ximenic acid; retinyl palmitate; biomass; chenodiol; LacCer pool; xenobiotics; arachidonate derivatives.
Boundary reactions, extracellular, closed by default: chylomicron; SMCFA-blood-pool; heptylic acid; undecylic acid; NEFA blood pool in; VLDL; LDL; HDL remnant; NEFA blood pool out; phospholipids extracellular pool; PNP; thiamin-P; thiamin-PPP; dihydroneopterin; heparan sulfate proteoglycan; keratan sulfate I, degradation product 1; chondroitin sulfate A (GalNAc4S-GlcA) proteoglycan; hyaluronan biosynthesis, precursor 1; n2m2nmasn; LPL; ADP-ribose; gamma-tocotrienol; chitin-component; 1-organyl-2-lyso-sn-glycero-3-phosphocholine; 10-formyl-THF-glu(5); 10-formyl-THF-glu(6); fatty acid pool; 24R,25-dihyoxyvitamin D2; (24R)-24,25-dihydroxycalciol; 4-nitrocatechol; 4-hydroxy-tolbutamide; 4-nitrophenyl-sulfate; 5alpha-dihydrotestosterone-sulfate; pentaglutamyl-folate(DHF); pentaglutamyl-folate(THF); hexaglutamyl-folate(DHF); 6beta-hydroxytestosterone; hexaglutamyl-folate(THF); N-acetylglucosamine; acetylcholine; VI3NeuAc-nLc6Cer; 1-alkyl-2-lysoglycerol-3-phosphocholine; alpha-pinene-oxide; (+)-alpha-pinene; bilirubin-monoglucuronoside; coumarin; deoxyadenosine; deoxyguanosine; digalactosylceramidesulfate; deoxyinosine; deoxyribose; ebastine; hydroxylated-ebastine; estrone-glucuronide; III3Fuc-nLc6Cer; glycolipid; fucacgalfucgalacglcgalgluside heparan sulfate; IV3NeuAc,III3Fuc-nLc4Cer; IV3Neu5Ac,III4Fuc-Lc4Cer; fucfuc132galacglcgal14acglcgalgluside heparan sulfate; fucfucfucgalacglcgal14acglcgalgluside heparan sulfate; lacto-N-fucopentaosyl-III-ceramide; fucgalfucgalacglcgalgluside heparan sulfate; fucosyl-galactosylgloboside; 6-deoxy-L-galactose; galfuc12gal14acglcgalgluside heparan sulfate; galfucgalacglcgal14acglcgalgluside heparan sulfate; (5-L-glutamyl)-L-amino acid; GD1c; GP1c; guanine; 4-hydroxy-17beta-estradiol; umbelliferone; 6-hydroxypaclitaxel; IDP; leukotriene A4; maltotriose; 3-mercaptolactate-cysteine-disulfide; nifedipine; hydroxy-nifedipine; hydroxide; [protein]-L-lysine; perillyl alcohol; sphingosylphosphorylcholine; starch structure 1; starch structure 2; D-tagatose; paclitaxel; tolbutamide; trehalose; 3,5,3-triiodothyronine-4-sulfate; testosterone sulfate; tyramine-O-sulfate; 12-hydroxydodecanoic acid; 14-hydroxytetradecanoic acid; 16-hydroxyhexadecanoic acid; 19-hydroxytestosterone; maltodecaose; phenylacetylglycine; itaconate; D-ribulose; hyodeoxycholate; glycodeoxycholate; 4-nitrophenyl-phosphate; 5-L-gamma-glutamyl; spermine dialdehyde; G00040; G00082; G00083; glcnac-alpha-1,4-core 2; eumelanin; core 5; core 7; core 8; mem2emgacpail_prot heparan sulfate; 4-hydroxyretinoic acid; m3gacpail_prot heparan sulfate; albumin; Fatty Acid 9-Cis-Retinol; ceramide-1P pool; (4Z,7Z,10Z,13Z,16Z)-DPA; Ley Glycolipid; Leb Glycolipid; glycogenin G4G7; Glycogen, Structure 4 (Glycogenin-1,6-{2[1,4-Glc], [1,4-Glc]}); Glycogen, Structure 5 (Glycogenin-2[1,4-Glc]); (6Z,9Z)-octadecadienoic acid; 2-lysolecithin pool; cholest-5-ene-3beta,7alpha,24(S)-triol; cholest-5-ene-3beta,7alpha,25-triol; cholest-5-ene-3beta,7alpha,27-triol; 4-aminobutanal; 6-[(1S,2R)-1,2-dihydroxy-3-triphosphooxypropyl]-7,8-dihydropterin; glycerone; dTMP; dTTP; isomaltose; 3-keto-beta-D-galactose; lactose-6-phosphate; gamma-glutamyl-beta-cyanoalanine; gamma-glutamyl-3-aminopropiononitrile; GM2; prostaglandin H2; prostaglandin I2; dTDP; L-3-cyanoalanine; antichymotrypsin; antitrypsin; fibrinogen; haptoglobin.
Boundary reactions, extracellular, closed by default: plasminogen; prothrombin; MAM00186s; prostaglandin B1; prostaglandin C1; prostaglandin C2; prostaglandin G2; malonyl-CoA; eicosanoyl-CoA; CoA; 3-oxodocosanoyl-CoA; spermine monoaldehyde; spermidine monoaldehyde 2; spermidine dialdehyde; spermidine monoaldehyde 1; maltopentaose; beta-casomorphin; beta-casomorphin (1-6); neocasomorphin; neocasomorphin (1-5); apelin-13; apelin-(1-12); maltoheptaose; maltononaose; kinetensin; kinetensin 1-7; kinetensin 1-8; neuromedin N; neuromedin N(1-4); kinetensin 1-3; kinetensin 4-8; N-acetyl-seryl-aspartyl-lysyl-proline; N-acetyl-seryl-aspartate; lysyl-proline; UDP-galactose; D-galactosyl-N-acylsphingosine; alloxan; alpha-CEHC-glucuronide; 3-carboxy-alpha-chromanol; Sebacoyl Carnitine; Malonyl Carnitine; Succinyl Carnitine; Lauroyl Carnitine; Tetradecadienoyl Carnitine; Beta-Glucans; Beta Glucan-Glycocholate Complex; Beta Glucan-Taurocholic Acid Complex; Beta Glucan-Taurodeoxycholic Acid Complex; Gums; Guar Gum-Deoxyxholic Acid Complex; Guar Gum-Glycocholate Complex; Guar Gum-Taurocholic Acid Complex; Leucyl-Glycine; Pectin; Pectin-Deoxycholic Acid Complex; Pectin-Glycocholate Complex; Pectin-Taurocholic Acid Complex; Psyllium; Psillium-Glycocholic Acid Complex; Psyllium-Taurocholic Acid Complex; Psyllium-Taurodeoxycholic Acid Complex; S-Sulfo-L-Cysteine; cysteamine; dephospho-CoA; hypotaurine; phosphopantetheine; pantetheine; AICAR; N-carbamoyl-L-aspartate; 3-ureidopropionate; xanthosine-5-phosphate; nicotinate ribonucleotide; orotidine-5-phosphate; (6Z,9Z)-octadecadienoylcarnitine; 3-Methyl-Thio-Propionate; 3-ureidoisobutyrate; dihydrothymine; 5(S)-HPETE; Acetyl-L-Lysine; Acetyl-Threonine; 2-Hydroxyadipic Acid; 19-Hydroxyandrost-4-Ene-3,17-Dione; biliverdin; N-acetylmethionine; lipoxin B4; N-acetyl-L-alanine; N-acetyl-L-asparagine; 5,12,20-TriHETE; (9E)-octadecenoylcarnitine; N-formimino-L-glutamate; 20-COOH-LTB4; 20-OH-LTB4; inositol-1-phosphate; N-acetyl-L-aspartate; N-(omega)-hydroxyarginine; saccharopine; Cia-5,8, Tetradecadienoic Acid; threonate; 10-HETE; 1-Vaccenoyl-Cholesterol, Cholesterol-Ester (18:1, Delta 11); 1-Linoleoyl-Cholesterol, Cholesterol-Ester (18:2, Delta 9, 12); 1-Gamma-Linolenoyl-Cholesterol, Cholesterol-Ester (18:3, Delta 6, 9, 12); Cholesteryl Arachidonate, Cholesterol-Ester (20:4, Delta 5,8,11,14); 1-Timnodnoyl-Cholesterol, Cholesterol-Ester (20:5, Delta 5,8,11,14,17); Cholesteryl Docosahexanoate, Cholesterol-Ester (22:6, Delta 4,7,10,13,16,19); Acetyl Isoleucine (Chemspider Id: 9964364); N-Acetylleucine; Acetylhomoserine; Phenylacetylglycine_phacgly; N-acetyl-L-glutamate; Glycerol 2-Phosphate; OAA; Phenyllactate; (9E)-tetradecenoic acid; P-Cresol; P-Cresol Sulfate; L-Prolinylglycine; Alanyl-Arginyl-Cysteine; Alanyl-Arginyl-Glycine; Alanyl-Asparaginyl-Leucine; Alanyl-Glycyl-Lysine; Alanyl-Histidyl-Alanine; Alanyl-Lysine-Threonine; Arginyl-Alanyl-Alanine; Arginyl-Alanine-Phenylalanine; Arginyl-Alanyl-Threonine; Arginyl-Arginine; Arginyl-Arginyl-Lysine; Arginyl-Arginyl-Metheonine; Arginyl-Cystinyl-Glycine; Arginyl-Cystinyl-Serine; Arginyl-Glutamyl-Glutamate; Arginyl-Glutamyl-Proline; Arginyl-Glycyl-Glycine; Arginyl-Histidyl-Threonine; Arginyl-Leucyl-Phenylalanine; Arginyl-Lysyl-Aspartate; Arginyl-Phenylalanine-Arginine; Arginyl-Prolyl-Methionine; Arginyl-Prolyl-Threonine; Arginyl-Seryl-Serine; Argtyrval; Arginyl-Valyl-Cysteine; Arginyl-Valyl-Tryptophan; Asparaginyl-Asparaginyl-Arginine; Asparaginyl-Cysteinyl-Cysteine; Asparaginyl-Methionyl-Proline; Asparaginyl-Phenylalanyl-Aspartate; Asparaginyl-Phenylalanyl-Cysteine; Asparaginyl-Tyrosyl-Glycine.
Boundary reactions, extracellular, closed by default: Asparaginyl-Tyrosyl-Phenylalanine; Asparaginyl-Tyrosyl-Threonine; Asparaginyl-Alanyl-Arginine; Aspartyl-Asparaginyl-Glutamate; Aspartyl-Glutamate; Aspartyl-Glutamyl-Proline; Aspartyl-Glutamyl-Tryptophan; Aspartyl-Histidyl-Cysteine; Aspartyl-Histidyl-Proline; Aspartyl-Lysyl-Glutamate; Aspartyl-Lysyl-Histidine; Aspartyl-Methionyl-Aspartate; Aspartyl-Prolyl-Lysine; Aspartyl-Valyl-Asparagine; Cystyl-Asparaginyl-Methionine; Cystyl-Aspartyl-Phenylalanine; Cystyl-Cysteine; Cystyl-Glutaminyl-Methionine; Cystyl-Glutamyl-Histidine; Cystyl-Glutamyl-Tryptophan; Cystyl-Leucyl-Threonine; Cystyl-Seryl-Methionine; Cystyl-Tyrosyl-Asparagine; Glutaminyl-Asparaginyl-Glutamine; Glutaminyl-Histidyl-Histidine; Glutaminyl-Histidyl-Lysine; Glutaminyl-Lysyl-Lysine; Glutaminyl-Lysyl-Tryptophan; Glutaminyl-Prolyl-Glutamate; Glutaminyl-Tryptophanyl-Glutamate; Glutaminyl-Tyrosyl-Leucine; Glutaminyl-Arginyl-Leucine; Glutaminyl-Asparaginyl-Leucine; Glutamyl-Glutamate; Glutamyl-Isoleucyl-Lysine; Glutamyl-Leucine; Glutamyl-Methionine; Glutamyl-Methioninyl-Histidine; Glutamyl-Threonine; Glutamyl-Threonyl-Lysine; Glutamyl-Tryptophanyl-Alanine; Glycyl-Histidyl-Asparagine; Glycyl-Histidyl-Lysine; Glycyl-Lysyl-Cysteine; Glycyl-Lysyl-Phenylalanine; Glycyl-Tyrosyl-Lysine; Glycyl-Valyl-Histidine; Histidyl-Arginyl-Cysteine; Histidyl-Arginyl-Serine; Histidyl-Aspartate; Histidyl-Cystyl-Cysteine; Histidyl-Glutaminyl-Alanine; Histidyl-Glutamate; Histidyl-Glutamyl-Glutamine; Histidyl-Lysyl-Lysine; Histidyl-Histidyl-Lysine; Histidyl-Lysyl-Alanine; Histidyl-Lysyl-Glutamate; Histidyl-Lysyl-Isoleucine; Histidyl-Lysyl-Threonine; Histidyl-Lysyl-Valine; Histidyl-Methionine; Histidyl-Methionyl-Glutamine; Histidyl-Phenylalanyl-Arginine; Histidyl-Prolyl-Lysine; Histidyl-Tryptophanyl-Histidine; Isoleucyl-Arginyl-Isoleucine; Isoleucyl-Asparaginyl-Histidine; Isolecyl-Aspartate; Isolecyl-Glutaminyl-Glutamate; Isolecyl-Glycyl-Arginine; Isolecyl-Prolyl-Lysine; Isolecyl-Seryl-Arginine; Isolecyl-Tryptophanyl-Tyrosine; Leucyl-Alanyl-Arginine; Leucyl-Asparaginyl-Aspartate; Leucyl-Aspartyl-Lysine; Leucyl-Leucyl-Tryptophan; Leucyl-Proline; Leucyl-Prolyl-Arginine; Leucyl-Seryl-Tryptophan; Leucyl-Tryptophan; Leucyl-Tryptophanyl-Arginine; Leucyl-Tyrosyl-Tyrosine; Leucyl-Valine; Lysyl-Arginyl-Leucine; Lysyl-Cysteinyl-Histidine; Lysyl-Glutaminyl-Phenylalanine; Lysyl-Glutamyl-Glutamate; Lysyl-Lysyl-Lysine; Lysyl-Phenylalanyl-Isoleucine; Lysyl-Tryptophanyl-Arginine; Lysyl-Tyrosyl-Isoleucine; Lysyl-Valyl-Phenylalanine; Lysyl-Valyl-Tryptophan; Methionyl-Arginyl-Leucine; Methionyl-Asparaginyl-Tyrosine; Methionyl-Glutaminyl-Tyrosine; Methionyl-Glycyl-Arginine; Methionyl-Histidyl-Lysine; Methionyl-Methionyl-Isoleucine; Methionyl-Phenylalanyl-Arginine; Methionyl-Tryptophanyl-Phenylalanine; Phenylalanyl-Asparaginyl-Methionine; Phenylalanyl-Aspartate; Phenylalanyl-Glutaminyl-Phenylalanine; Phenylalanyl-Leucine; Phenylalanyl-Leucyl-Aspartate; Phenylalanyl-Leucyl-Histidine; Phenylalanyl-Lysyl-Alanine; Phenylalanyl-Lysyl-Proline; Phenylalanyl-Phenylalanine; Phenylalanyl-Phenylalaninyl-Asparagine; Phenylalanyl-Phenylalaninyl-Threonine; Phenylalanyl-Prolyl-Arginine; Phenylalanyl-Seryl-Tryptophan; Phenylalanyl-Threonyl-Lysine; Phenylalanyl-Tryptophanyl-Leucine; Phenylalanyl-Tyrosine; Phenylalanyl-Tyrosinyl-Glutamine; Phenylalanyl-Tyrosinyl-Lysine; Prolyl-Arginyl-Aspartate; Prolyl-Arginyl-Cysteine; Prolyl-Asparaginyl-Cysteine; Prolyl-Cysteine; Prolyl-Glutaminyl-Proline; Prolyl-Glutamatsyl-Lysine; Prolyl-Histidine; Prolyl-Histidyl-Tyrosine; Prolyl-Leucyl-Arginine; Prolyl-Lysyl-Proline; Prolyl-Phenylalanine; Prolyl-Prolyl-Arginine; Prolyl-Prolyl-Proline; Prolyl-Tryptophanyl-Lysine; Prolyl-Tryptophanyl-Threonine; Prolyl-Valyl-Glutamine; Seryl-Arginyl-Alanine; Seryl-Arginyl-Tryptophan; Seryl-Cysteinyl-Arginine; Seryl-Glycyl-Glutamate; Seryl-Lysyl-Histidine; Seryl-Phenylalanyl-Lysine; Seryl-Tryptophanyl-Histidine; Threonyl-Arginyl-Tyrosine; Threonyl-Asparaginyl-Tyrosine; Threonyl-Glutaminyl-Glutamate; Threonyl-Glutaminyl-Tyrosine; Threonyl-Histidinyl-Histidine; Threonyl-Isoleucyl-Arginine.
Boundary reactions, extracellular, closed by default: Threonyl-Methionyl-Arginine; Threonyl-Phenylalanyl-Arginine; Threonyl-Seryl-Arginine; Threonyl-Threonyl-Arginine; Threonyl-Tyrosyl-Methionine; Tryptophanyl-Alanyl-Proline; Tryptophanyl-Arginyl-Alanine; Tryptophanyl-Aspartyl-Aspartate; Tryptophanyl-Glutaminyl-Glutamine; Tryptophanyl-Glutamyl-Glycine; Tryptophanyl-Glutamyl-Leucine; Tryptophanyl-Glutamyl-Proline; Tryptophanyl-Glutamyl-Tyrosine; Tryptophanyl-Glycyl-Leucine; Tryptophanyl-Glycyl-Phenylalanine; Tryptophanyl-Glycyl-Valine; Tryptophanyl-Histidyl-Methionine; Tryptophanyl-Isoleucyl-Lysine; Tryptophanyl-Isoleucyl-Tryptophan; Tryptophanyl-Leucyl-Valine; Tryptophanyl-Lysine; Tryptophanyl-Methionyl-Arginine; Tryptophanyl-Methionyl-Valine; Tryptophanyl-Phenylalanine; Tryptophanyl-Prolyl-Glycine; Tryptophanyl-Prolyl-Leucine; Tryptophanyl-Prolyl-Valine; Tryptophanyl-Seryl-Tyrosine; Tryptophanyl-Threonyl-Glutamate; Tryptophanyl-Threonyl-Isoleucine; Tryptophanyl-Threonyl-Tyrosine; Tryptophanyl-Tyrosyl-Glutamine; Tryptophanyl-Tyrosyl-Tyrosine; Tryptophanyl-Valyl-Aspartate; Tyrosyl-Alanine; Tyrosyl-Alaninyl-Phenylalanine; Tyrosyl-Arginyl-Glutamate; Tyrosyl-Arginyl-Serine; Tyrosyl-Aspartyl-Arginine; Tyrosyl-Cysteinyl-Glycine; Tyrosyl-Cysteinyl-Threonine; Tyrosyl-Glutamate; Tyrosyl-Leucyl-Arginine; Tyrosyl-Phenylalanyl-Tyrosine; Tyrosyl-Threonine; Tyrosyl-Tryptophanyl-Phenylalanine; Tyrosyl-Tyrosine; Tyrosyl-Valyl-Methionine; Valyl-Arginyl-Glycine; Valyl-Histidyl-Asparagine; Valyl-Leucyl-Phenylalanine; Valyl-Lysyl-Tyrosine; Valyl-Phenylalanyl-Arginine; Valyl-Prolyl-Tryptophan; Valyl-Seryl-Arginine; Valyl-Tryptophanyl-Phenylalanine; Valyl-Tryptophanyl-Valine; Valyl-Valine; Tryptophanyl-Glycyl-Aspartate; Hexanoate (N-C6:0); core 4; glcnac-alpha-1,4-core 1; de-Fuc form of PA6 (wo peptide linkage); cis-aconitate; O-methylhippurate; 5beta-cholestane-3alpha,7alpha,26-triol; 7alpha-hydroxycholest-4-en-3-one; 7alpha,12alpha-dihydroxycholest-4-en-3-one; Glycylleucine; Glycyl-Phenylalanine; Glycylproline; maltohexaose; 2-methylbutyrylglycine; 3-methylcrotonoylglycine; N-Acetyl-Tyrosine; Vanil-Lactate; N-Acetylvanilalanine; 2-Hydroxy-3-Methyl-Valerate; 2-Methyl-3-Hydroxy-Butyrate; 3-Methyl-Glutaconate; 3-Methyl-Glutarate; Propionyl-Glycine; Mevalonate-Lactone; Tiglyl Glycine; Glutaconate; 3-Hydroxyisovaleric Acid; 5-Hydroxyhexanoic Acid; 7-Hydroxy-Octanoate; Ethylmalonic Acid; Hexanoyl-Glycine; Methyl-Succinate; Suberyl-Glycine; Trans,Cis,Cis-2,11,14-Eicosatrienoic Acid; isobutyrylglycine; succinate semialdehyde; 16alpha-hydroxydehydroepiandrosterone; 2-hydroxyestradiol-17beta; 2-methoxyestrone; cholesterol-ester-palm; 15-deoxy-prostaglandin J2; tryptamine; N-methylsalsolinol; apoB100; apoC2; apoC3; 4-S-Glutathionyl-5,6-Dihydroxyindoline; 5-S-Cysteinyldopamine; 6,7-dihydroxy-1,2,3,4-tetrahydroisoquinoline; 1,2-dehydrosalsolinol; GD2; GD1a; 5-S-Cysteinylglycine Dopa; 5-S-cysteinyldopa; Galactosyl Glucosyl Ceramide; Ganglioside Gm1; GM1b; GD1b; GT1b; 3-Dehydrochenodeoxychollyc acid; 7oxo-3alpha-hydroxy-5beta-cholan-24-oic acid; 3-Dehydrocholic acid; 3oxo-7alpha,12alpha-Dihydroxy-5beta-cholan-24-oic acid; 3-dehydro-Deoxycholate; 3-dehydro-Lithocholate; Cholic acid-24glucuronide, CA-24G; Cholic acid 3-sulfate; Chenodeoxycholic acid-24glucuronide, CDCA-24G; Chenodeoxycholic acid-3glucuronide, CDCA-3G; Deoxycholic acid-24glucuronide, CDA-24G; Deoxycholic acid-3glucuronide, CDA-3G; Deoxycholic acid 3-sulfate; Glycocholic acid 3-sulfate; Glycochenodeoxycholic acid 3-sulfate; Glycodeoxycholic acid 3-sulfate; Glycoursodeoxycholic acid 3-sulfate; Hyocholic acid-24glucuronide, HCA-24G; Hyocholic acid-6glucuronide, HCA-6G; Hyodeoxycholic acid-24glucuronide, HDCA-24G; Hyodeoxycholic acid-6glucuronide, HDCA-6G; Hyocholic acid; gamma-Muricholate; Lithocholic acid-24glucuronide, CDCA-24G; Lithocholic acid-3glucuronide, CDCA-3G; Lithocholic acid 3-sulfate; Taurocholic acid 3-sulfate; Taurochenodeoxycholic acid 3-sulfate; Taurodeoxycholic acid 3-sulfate; Taurohyocholic acid; N-(3alpha,6alpha,7alpha-Trihydroxy-5beta-cholan-24-oyl)taurine; Tauroursodeoxycholic acid 3-sulfate; 12-HT or M-VI, 12-hydroxy tacrolimus; 13,31-O-Didesmethyl-tacrolimus; 13-O-desmethyl tacrolimus, 13-DMT or M-I; 1,4-Dihydroxy-midazolam.
Boundary reactions, extracellular, closed by default: 13,15-O-didesmethyl tacrolimus; 15,31-O-Didesmethyl-tacrolimus; 15-DMT or M-III, 15-O-desmethyl tacrolimus; 1-hydroxy S-ibuprofen; 1-hydroxy S-ibuprofen-glucuronide; 1'-OH-midazolam-glucuronide; 1'-OH-midazolam; 2-hydroxy-atorvastatin-acid / ortho-hydroxy-atorvastatin acid; 2-hydroxy-atorvastatin-acyl-glucuronide; 2-hydroxy-atorvastatin-lactone / ortho-hydroxy-atorvastatin lactone; 2-hydroxy-atorvastatin-lactone-glucuronide; 2-hydroxy-R-ibuprofen; 2-hydroxy-S-ibuprofen; 2-hydroxy S-ibuprofen-glucuronide; 31-DMT or M-II, 31-O-desmethyl tacrolimus; 3'-alpha,5'beta-dihydroxy-pravastatin / 3'-alpha5'beta6'beta-trihydroxy pravastatin; 3',5'-dihydrodiol-simvastatin-lactone form; 3-hydroxy R-ibuprofen; 3-hydroxy S-ibuprofen; 3-hydroxy S-ibuprofen-glucuronide; 3''-hydroxy-lovastatin acid form; 3'-hydroxy-simvastatin-acid form; 3-alpha-iso-pravastatin; 3-hydroxy-acetaminophen; 4-beta-OH-gliclazide; 4-hydroxy-atorvastatin-acid / para-hydroxy-atorvastatin acid; 4-hydroxy-atorvastatin-lactone / para-hydroxy-atorvastatin lactone; 4-OH-midazolam-glucuronide; 4-OH-midazolam; 3-keto-5,6,-dihydroxy-pravastatin; 5,6-epoxy-3-alpha-iso-pravastatin; 5-hydroxy-fluvastatin; 5-hydroxy-fluvastatin-glucuronide; 6-alpha-OH-gliclazide; 6-beta-OH-gliclazide; 6-beta-OH-gliclazide-glucuronide; 6'-beta-carboxy-simvastatin-acid form; 6-epipravastatin; 6'-beta-hydroxy-lovastatin lactone form; 6'-beta-hydroxy-methyl-simvastatin-acid form; 6'-beta-hydroxy simvastatin acid; 6'-exomethylene-lovastatin-acid form; 6'-exomethylene-lovastatin lactone form; 6-hydroxy-fluvastatin; 6-hydroxy-fluvastatin-glucuronide; 7-alpha-OH-gliclazide; 7-beta-OH-gliclazide; 7-beta-OH-gliclazide-glucuronide; 7-hydroxy-3-alpha-iso-pravastatin; acetaminophen/paracetamol; Acetaminophen glucuronide; acetaminophen-glutathione-conjugate; AM19 (cyclosporine); AM1A4N (cyclosporine); AM1Ac (cyclosporine); AM1A (cyclosporine); AM1AL (cyclosporine); AM1c4N9 (cyclosporine); AM1c9 (cyclosporine); AM1c (cyclosporine); AM1c-glucuronide (cyclosporine); AM1 (cyclosporine); AM4N9 (cyclosporine); AM4N (cyclosporine); AM9 (cyclosporine); atorvastatin-acid; atorvastatin-lactone; R-carboxy ibuprofen; S-carboxy ibuprofen; S-carboxy ibuprofen glucuronide; carboxy-gliclazide; cerivastatin; cerivastatin-M1; cerivastatin-M23; cerivastatin-M24; cyclosporine; cyclosporine-sulphate; cysteine-conjugate-acetaminophen; deoxy-fluvastatin-dinor; N-desisopropyl-fluvastatin; dehydro-gliclazide; 31-O-Desmethyl,19-Hydroxy,37, 39-Epoxy-tacrolimus; fluvastatin; des-isopropyl-dihydro-fluvastatin-tetranor; des-isopropyl-dihydro-fluvastatin-tetranor-glucuronide; glucuronide-conjugate of 3-methoxy-acetaminophen; Gliclazide; glucuronide-thiomethyl-acetaminophen conjugate; ibuprofen-R; ibuprofen-S; ibuprofen acyl glucuronide; 3'-hydroxy-iso-delta-4',5'-hydroxy acid form of lovastatin; Losartan-E3174/ losartan-M6; Losartan; Losartan-N1-glucuronide; Losartan-M1; Losartan-M2; Losartan-M4 (glucuronide derivative); Losartan-M5; Losartan-N2-glucuronide / Losartan-M7; lovastatin lactone form; Midazolam; Midazolam-glucuronide; acetaminophen-mercapturate-conjugate/N-acetyl-cysteine-acetaminophen; Methyl-hydroxy-gliclazide; N-desmethyl-rosuvastatin; acid metabolite of nifedipine; lactone form of nifedipine; Nitropyridine metabolite of nifedipine; hydroxy metabolite of nifedipine; oxypurinol-1-riboside; oxypurinol-7-riboside; des-isoproylpropionic-acid-fluvastatin; pitavastatin; pitavastatin-lactone; pitavastatin-M3; pravastatin glucuronide; rosuvastatin; rosuvastatin-5S-lactone; sulphate-conjugate-3-methoxy-acetaminophen; simvastatin lactone form; simvastatin dihydroxy acid form; sulphate-conjugate of thiomethyl-acetaminophen; sulphate-conjugate-acetaminophen; Tacrolimus; taurine conjugate of S-ibuprofen; threo-isomer of fluvastain; trans-lactone-fluvastatin; Torasemide; Torasemide-M1; Torasemide-M3; Torasemide-M5; triol metabolite of pravastatin; thiomethyl-sulphoxide-acetaminophen-glucuronide; thiomethyl-sulphoxide-acetaminophen-sulphate; 1,2-diacylglycerol-chylomicron pool; fatty acid-chylomicron pool; 1-acylglycerol-chylomicron pool; 1,2-diacylglycerol-VLDL pool; fatty acid-VLDL pool; 1-acylglycerol-VLDL pool; fatty acid-uptake pool; (13Z)-octadecenoic acid; (7Z)-octadecenoic acid; (7Z)-tetradecenoic acid; 12,15,18,21-tetracosatetraenoic acid; 7-palmitoleic acid; 9-heptadecylenic acid; bile-PC pool; carbonate.
Boundary reactions, extracellular, closed by default: 20-hydroxy-arachidonate; steroids; 1,2-diacylglycerol-LD-PC pool; N-formyl-L-glutamate; dehydrocholic acid; omega-muricholic acid; taurohyocholic acid; glycohyocholic acid; glycohyodeoxycholic acid; glycodehydrocholic acid; hyocholic acid; tauro-omega-muricholic acid; taurodehydrocholic acid; tauro-hyodeoxycholic acid.